AalgeraePRA109 (maureencarey/paradigm): Purine metabolism
Organism: an organism or community that the file does not name
6 reactions and 2 genes.
The model file names no subsystems; reactions are grouped by the subsystem or pathway that their identifiers have in BiGG, VMH, KEGG or MetaCyc, so a group may be only a fragment of its pathway.

reaction | equation | compartment | EC | gene rule | PMID
NDPK9: Nucleoside diphosphate kinase  ATPIDP | ATP + IDP → ADP + ITP | cytoplasm | 2.7.4.6 | H311_01524-t26_1-p1 or H311_02089-t26_1-p1 | -
ATGDmc: ATP:GDP phosphotransferase, mitochondria | ATP + GDP + H+ → ADP + GTP | cytoplasm | 2.7.4.6 | H311_01524-t26_1-p1 | -
ATDGDmc: ATP:dGDP phosphotransferase, mitochondria | ATP + DGDP + H+ → ADP + DGTP | cytoplasm | 2.7.4.6 | H311_01524-t26_1-p1 | -
ATNAHc: (S)(+)-allantoin amidohydrolase | Allantoin + H2O + H+ → Allantoate | cytoplasm | 3.5.2.5 | - | -
GPAR: GMP:diphosphate 5-phospho-alpha-D-ribosyltransferase | Guanine + H+ + 5-Phospho-alpha-D-ribose 1-diphosphate → GMP + Diphosphate | cytoplasm | 2.4.2.22, 2.4.2.7, 2.4.2.8 | - | -
GUAD_1: Guanine deaminase | Guanine + H2O + 2 H+ → Ammonium + Xanthine | cytoplasm | 3.5.4.3 | - | -